AGORA2 Ruminococcaceae nov ERR1022442: Exchange/demand reaction
Organism: Ruminococcaceae nov ERR1022442
89 reactions and 116 genes.

1. Demand for ATP, Cytosolic (DM_atp_c_)
   ATP + H2O -> ADP + H+ + phosphate  (cytosol)
   MetaNetX MNXR892

2. DNA replication (dreplication)
   -> DNA replication  (cytosol)
   Genes: ERR1022442.contigs.RAST.CDS.1743 and ERR1022442.contigs.RAST.CDS.2242 and unknown gene and (ERR1022442.contigs.RAST.CDS.1594 or ERR1022442.contigs.RAST.CDS.307) and (ERR1022442.contigs.RAST.CDS.605 or ERR1022442.contigs.RAST.CDS.950) and ERR1022442.contigs.RAST.CDS.1898 and ERR1022442.contigs.RAST.CDS.682 and (ERR1022442.contigs.RAST.CDS.813 or ERR1022442.contigs.RAST.CDS.1908) and (ERR1022442.contigs.RAST.CDS.724 or ERR1022442.contigs.RAST.CDS.747) and unknown gene and ERR1022442.contigs.RAST.CDS.1208 and (ERR1022442.contigs.RAST.CDS.2298 or ERR1022442.contigs.RAST.CDS.828) and ERR1022442.contigs.RAST.CDS.13 and ERR1022442.contigs.RAST.CDS.1901 and (ERR1022442.contigs.RAST.CDS.296 or ERR1022442.contigs.RAST.CDS.271) and ERR1022442.contigs.RAST.CDS.729 and ERR1022442.contigs.RAST.CDS.2243 and ERR1022442.contigs.RAST.CDS.2571 and ERR1022442.contigs.RAST.CDS.1210 and ERR1022442.contigs.RAST.CDS.2780 and ERR1022442.contigs.RAST.CDS.1408 and ERR1022442.contigs.RAST.CDS.1909 and ERR1022442.contigs.RAST.CDS.1986

3. Protein biosynthesis (pbiosynthesis)
   -> Protein biosynthesis  (cytosol)
   Genes: ERR1022442.contigs.RAST.CDS.1793 and ERR1022442.contigs.RAST.CDS.1363 and ERR1022442.contigs.RAST.CDS.1892 and ERR1022442.contigs.RAST.CDS.2434 and ERR1022442.contigs.RAST.CDS.224 and ERR1022442.contigs.RAST.CDS.1781 and ERR1022442.contigs.RAST.CDS.1791 and ERR1022442.contigs.RAST.CDS.2700 and ERR1022442.contigs.RAST.CDS.2422 and ERR1022442.contigs.RAST.CDS.2673 and ERR1022442.contigs.RAST.CDS.198 and ERR1022442.contigs.RAST.CDS.1805 and ERR1022442.contigs.RAST.CDS.519 and ERR1022442.contigs.RAST.CDS.1146 and ERR1022442.contigs.RAST.CDS.1814 and ERR1022442.contigs.RAST.CDS.1792 and ERR1022442.contigs.RAST.CDS.1800 and (ERR1022442.contigs.RAST.CDS.963 or ERR1022442.contigs.RAST.CDS.1357) and ERR1022442.contigs.RAST.CDS.479 and unknown gene and ERR1022442.contigs.RAST.CDS.1803 and ERR1022442.contigs.RAST.CDS.1355 and ERR1022442.contigs.RAST.CDS.1397 and ERR1022442.contigs.RAST.CDS.606 and ERR1022442.contigs.RAST.CDS.1801 and ERR1022442.contigs.RAST.CDS.213 and unknown gene and ERR1022442.contigs.RAST.CDS.1808 and ERR1022442.contigs.RAST.CDS.495 and ERR1022442.contigs.RAST.CDS.1180 and ERR1022442.contigs.RAST.CDS.1809 and ERR1022442.contigs.RAST.CDS.2366 and ERR1022442.contigs.RAST.CDS.1741 and ERR1022442.contigs.RAST.CDS.2672 and ERR1022442.contigs.RAST.CDS.1469 and ERR1022442.contigs.RAST.CDS.2777 and ERR1022442.contigs.RAST.CDS.1810 and ERR1022442.contigs.RAST.CDS.228 and ERR1022442.contigs.RAST.CDS.102 and unknown gene and ERR1022442.contigs.RAST.CDS.1494 and ERR1022442.contigs.RAST.CDS.1802 and ERR1022442.contigs.RAST.CDS.2722 and ERR1022442.contigs.RAST.CDS.1622 and ERR1022442.contigs.RAST.CDS.734 and ERR1022442.contigs.RAST.CDS.1818 and ERR1022442.contigs.RAST.CDS.1819 and ERR1022442.contigs.RAST.CDS.1354 and ERR1022442.contigs.RAST.CDS.1790 and ERR1022442.contigs.RAST.CDS.2698 and ERR1022442.contigs.RAST.CDS.1806 and ERR1022442.contigs.RAST.CDS.1356 and ERR1022442.contigs.RAST.CDS.604 and ERR1022442.contigs.RAST.CDS.215 and ERR1022442.contigs.RAST.CDS.1807 and ERR1022442.contigs.RAST.CDS.1817 and ERR1022442.contigs.RAST.CDS.1812 and ERR1022442.contigs.RAST.CDS.1144 and ERR1022442.contigs.RAST.CDS.1919 and ERR1022442.contigs.RAST.CDS.343 and ERR1022442.contigs.RAST.CDS.1816 and ERR1022442.contigs.RAST.CDS.2423 and ERR1022442.contigs.RAST.CDS.2003 and ERR1022442.contigs.RAST.CDS.1815 and ERR1022442.contigs.RAST.CDS.1788 and ERR1022442.contigs.RAST.CDS.1813 and ERR1022442.contigs.RAST.CDS.1727 and ERR1022442.contigs.RAST.CDS.2335 and ERR1022442.contigs.RAST.CDS.2365 and ERR1022442.contigs.RAST.CDS.715 and ERR1022442.contigs.RAST.CDS.1476 and ERR1022442.contigs.RAST.CDS.1811 and ERR1022442.contigs.RAST.CDS.520 and ERR1022442.contigs.RAST.CDS.1804 and ERR1022442.contigs.RAST.CDS.1799 and ERR1022442.contigs.RAST.CDS.733 and ERR1022442.contigs.RAST.CDS.1717

4. RNA transcription (rtranscription)
   -> RNA transcription  (cytosol)
   Genes: ERR1022442.contigs.RAST.CDS.679 and (ERR1022442.contigs.RAST.CDS.2676 or ERR1022442.contigs.RAST.CDS.1835 or ERR1022442.contigs.RAST.CDS.553) and (ERR1022442.contigs.RAST.CDS.1921 or ERR1022442.contigs.RAST.CDS.2111) and ERR1022442.contigs.RAST.CDS.2435 and ERR1022442.contigs.RAST.CDS.2671 and ERR1022442.contigs.RAST.CDS.726 and ERR1022442.contigs.RAST.CDS.1789 and ERR1022442.contigs.RAST.CDS.2570 and unknown genes and ERR1022442.contigs.RAST.CDS.1567 and ERR1022442.contigs.RAST.CDS.1954 and ERR1022442.contigs.RAST.CDS.2670

Boundary reactions, cytosol, leaves the system: 4-Hydroxy-benzyl alcohol; 5-deoxyribose.

Boundary reactions, extracellular space, both ways: 1,2-Diacyl-sn-glycerol (dioctadecanoyl, n-C18:0); meso-2,6-Diaminoheptanedioate; Acetaldehyde; N-acetyl-D-glucosamine; Adenosylcobalamin; L-alanine; L-arabinose; Arabinotriose; Arbutin; arsenite; arsenate; L-aspartate; Biotin; calcium(2+); Cob(I)alamin; Cob(II)alamin; Cadmium; L-cysteinylglycine; Chloride; Carbon dioxide; Co2+; Cu2+; L-cysteine; Ethanol; Fe2+; Fe3+; Folate; Formate; D-Fructose; galactitol; D-Glucosamine; D-glucose; L-glutamine; L-glutamate; Oxidized glutathione; proton; Water; Hg2+; L-histidine; L-isoleucine; potassium; L-leucine; Maltose; Maltohexaose; maltotriose; D-Mannose; D-Methionine; L-methionine; L-methionine-R-sulfoxide; L-Methionine Sulfoxide; magnesium; Mn2+; D-Mannitol; Menaquinone 7; Sodium; Ammonium; NMN; O2; Lead; L-phenylalanine; Protoheme; hydrogenphosphate; (R)-Pantothenate; L-proline; Putrescine; Riboflavin; Salicin; D-glucitol; Siroheme; sulfate; Spermidine; Succinate; Sucrose; Thiamin; L-threonine; Trehalose; L-tryptophan; L-tyrosine; uracil; L-valine; Zinc.

Boundary reactions, cytosol, both ways: Produced biomass; Peptidoglycan polymer (n-1 subunits).

Genes: ERR1022442.contigs.RAST.CDS.1743, ERR1022442.contigs.RAST.CDS.2242, ERR1022442.contigs.RAST.CDS.1594, ERR1022442.contigs.RAST.CDS.307, ERR1022442.contigs.RAST.CDS.605, ERR1022442.contigs.RAST.CDS.950, ERR1022442.contigs.RAST.CDS.1898, ERR1022442.contigs.RAST.CDS.682, ERR1022442.contigs.RAST.CDS.813, ERR1022442.contigs.RAST.CDS.1908, ERR1022442.contigs.RAST.CDS.724, ERR1022442.contigs.RAST.CDS.747, ERR1022442.contigs.RAST.CDS.1208, ERR1022442.contigs.RAST.CDS.2298, ERR1022442.contigs.RAST.CDS.828, ERR1022442.contigs.RAST.CDS.13, ERR1022442.contigs.RAST.CDS.1901, ERR1022442.contigs.RAST.CDS.296, ERR1022442.contigs.RAST.CDS.271, ERR1022442.contigs.RAST.CDS.729, ERR1022442.contigs.RAST.CDS.2243, ERR1022442.contigs.RAST.CDS.2571, ERR1022442.contigs.RAST.CDS.1210, ERR1022442.contigs.RAST.CDS.2780, ERR1022442.contigs.RAST.CDS.1408, ERR1022442.contigs.RAST.CDS.1909, ERR1022442.contigs.RAST.CDS.1986, ERR1022442.contigs.RAST.CDS.1793, ERR1022442.contigs.RAST.CDS.1363, ERR1022442.contigs.RAST.CDS.1892, ERR1022442.contigs.RAST.CDS.2434, ERR1022442.contigs.RAST.CDS.224, ERR1022442.contigs.RAST.CDS.1781, ERR1022442.contigs.RAST.CDS.1791, ERR1022442.contigs.RAST.CDS.2700, ERR1022442.contigs.RAST.CDS.2422, ERR1022442.contigs.RAST.CDS.2673, ERR1022442.contigs.RAST.CDS.198, ERR1022442.contigs.RAST.CDS.1805, ERR1022442.contigs.RAST.CDS.519, ERR1022442.contigs.RAST.CDS.1146, ERR1022442.contigs.RAST.CDS.1814, ERR1022442.contigs.RAST.CDS.1792, ERR1022442.contigs.RAST.CDS.1800, ERR1022442.contigs.RAST.CDS.963, ERR1022442.contigs.RAST.CDS.1357, ERR1022442.contigs.RAST.CDS.479, ERR1022442.contigs.RAST.CDS.1803, ERR1022442.contigs.RAST.CDS.1355, ERR1022442.contigs.RAST.CDS.1397, ERR1022442.contigs.RAST.CDS.606, ERR1022442.contigs.RAST.CDS.1801, ERR1022442.contigs.RAST.CDS.213, ERR1022442.contigs.RAST.CDS.1808, ERR1022442.contigs.RAST.CDS.495, ERR1022442.contigs.RAST.CDS.1180, ERR1022442.contigs.RAST.CDS.1809, ERR1022442.contigs.RAST.CDS.2366, ERR1022442.contigs.RAST.CDS.1741, ERR1022442.contigs.RAST.CDS.2672, ERR1022442.contigs.RAST.CDS.1469, ERR1022442.contigs.RAST.CDS.2777, ERR1022442.contigs.RAST.CDS.1810, ERR1022442.contigs.RAST.CDS.228, ERR1022442.contigs.RAST.CDS.102, ERR1022442.contigs.RAST.CDS.1494, ERR1022442.contigs.RAST.CDS.1802, ERR1022442.contigs.RAST.CDS.2722, ERR1022442.contigs.RAST.CDS.1622, ERR1022442.contigs.RAST.CDS.734, ERR1022442.contigs.RAST.CDS.1818, ERR1022442.contigs.RAST.CDS.1819, ERR1022442.contigs.RAST.CDS.1354, ERR1022442.contigs.RAST.CDS.1790, ERR1022442.contigs.RAST.CDS.2698, ERR1022442.contigs.RAST.CDS.1806, ERR1022442.contigs.RAST.CDS.1356, ERR1022442.contigs.RAST.CDS.604, ERR1022442.contigs.RAST.CDS.215, ERR1022442.contigs.RAST.CDS.1807, ERR1022442.contigs.RAST.CDS.1817, ERR1022442.contigs.RAST.CDS.1812, ERR1022442.contigs.RAST.CDS.1144, ERR1022442.contigs.RAST.CDS.1919, ERR1022442.contigs.RAST.CDS.343, ERR1022442.contigs.RAST.CDS.1816, ERR1022442.contigs.RAST.CDS.2423, ERR1022442.contigs.RAST.CDS.2003, ERR1022442.contigs.RAST.CDS.1815, ERR1022442.contigs.RAST.CDS.1788, ERR1022442.contigs.RAST.CDS.1813, ERR1022442.contigs.RAST.CDS.1727, ERR1022442.contigs.RAST.CDS.2335, ERR1022442.contigs.RAST.CDS.2365, ERR1022442.contigs.RAST.CDS.715, ERR1022442.contigs.RAST.CDS.1476, ERR1022442.contigs.RAST.CDS.1811, ERR1022442.contigs.RAST.CDS.520, ERR1022442.contigs.RAST.CDS.1804, ERR1022442.contigs.RAST.CDS.1799, ERR1022442.contigs.RAST.CDS.733, ERR1022442.contigs.RAST.CDS.1717, ERR1022442.contigs.RAST.CDS.679, ERR1022442.contigs.RAST.CDS.2676, ERR1022442.contigs.RAST.CDS.1835, ERR1022442.contigs.RAST.CDS.553, ERR1022442.contigs.RAST.CDS.1921, ERR1022442.contigs.RAST.CDS.2111, ERR1022442.contigs.RAST.CDS.2435, ERR1022442.contigs.RAST.CDS.2671, ERR1022442.contigs.RAST.CDS.726, ERR1022442.contigs.RAST.CDS.1789, ERR1022442.contigs.RAST.CDS.2570, ERR1022442.contigs.RAST.CDS.1567, ERR1022442.contigs.RAST.CDS.1954, ERR1022442.contigs.RAST.CDS.2670